# Cardiolipin Biosynthesis CL(20:3(11Z,14Z,17Z)/18:1(9Z)/16:0/18:0) (SMP0699279)

Organism: Rattus norvegicus
Category: Metabolite Pathway / Metabolic
Propagated by homology from SMP0240708

## Description
Cardiolipin (CL) is an important component of the inner mitochondrial membrane where it constitutes about 20% of the total lipid composition. It is essential for the optimal function of numerous enzymes that are involved in mitochondrial energy metabolism (Wikipedia). Cardiolipin biosynthesis occurs mainly in the mitochondria, but there also exists an alternative synthesis route for CDP-diacylglycerol that takes place in the endoplasmic reticulum. This second route may supplement this pathway. All membrane-localized enzymes are coloured dark green in the image. First, dihydroxyacetone phosphate (or glycerone phosphate) from glycolysis is used by the cytosolic enzyme glycerol-3-phosphate dehydrogenase [NAD(+)] to synthesize sn-glycerol 3-phosphate. Second, the mitochondrial outer membrane enzyme glycerol-3-phosphate acyltransferase esterifies an acyl-group to the sn-1 position of sn-glycerol 3-phosphate to form 1-acyl-sn-glycerol 3-phosphate (lysophosphatidic acid or LPA). Third, the enzyme 1-acyl-sn-glycerol-3-phosphate acyltransferase converts LPA into phosphatidic acid (PA or 1,2-diacyl-sn-glycerol 3-phosphate) by esterifying an acyl-group to the sn-2 position of the glycerol backbone. PA is then transferred to the inner mitochondrial membrane to continue cardiolipin synthesis. Fourth, magnesium-dependent phosphatidate cytidylyltransferase catalyzes the conversion of PA into CDP-diacylglycerol. Fifth, CDP-diacylglycerol--glycerol-3-phosphate 3-phosphatidyltransferase synthesizes phosphatidylglycerophosphate (PGP). Sixth, phosphatidylglycerophosphatase and protein-tyrosine phosphatase dephosphorylates PGP to form phosphatidylglycerol (PG). Last, cardiolipin synthase catalyzes the synthesis of cardiolipin by transferring a phosphatidyl group from a second CDP-diacylglycerol to PG. It requires a divalent metal cation cofactor.

## References
PMID 15057822, PMID 22673903, PMID 15489334, PMID 15632090